guanosine nucleotides degradation III in an organism or community that the file does not name
Subsystem of Cecum.out.p_ctg.gfa.seq.fa.len.circular.fa.085 (ParkinsonLab/ChickenGIT_modeling), a genome-scale metabolic model of an organism or community that the file does not name. It holds 11 reactions and 2 genes.

- Phosphate + Adenosine ⇌ Ribose 1-phosphate + Adenine in the cytosol. Adenosine:phosphate alpha-D-ribosyltransferase (EC 2.4.2.1), encoded by Cecum_out_p_ctg_gfa_seq_fa_len_circular__1308164_1308856.
- Phosphate + Deoxyadenosine ⇌ Adenine + deoxyribose-1-phosphate in the cytosol. Deoxyadenosine:orthophosphate ribosyltransferase (EC 2.4.2.1), encoded by Cecum_out_p_ctg_gfa_seq_fa_len_circular__1308164_1308856.
- Phosphate + Deoxyguanosine ⇌ deoxyribose-1-phosphate + Guanine in the cytosol. Deoxyguanosine:orthophosphate ribosyltransferase (EC 2.4.2.2, 2.4.2.4), encoded by Cecum_out_p_ctg_gfa_seq_fa_len_circular__1308164_1308856 or Cecum_out_p_ctg_gfa_seq_fa_len_circular__179641_180879.
- Phosphate + Guanosine ⇌ Ribose 1-phosphate + Guanine in the cytosol. guanosine:phosphate alpha-D-ribosyltransferase (EC 2.4.2.1), encoded by Cecum_out_p_ctg_gfa_seq_fa_len_circular__1308164_1308856.
- Phosphate + Inosine ⇌ Ribose 1-phosphate + HYXN in the cytosol. inosine:phosphate alpha-D-ribosyltransferase (EC 2.4.2.1), encoded by Cecum_out_p_ctg_gfa_seq_fa_len_circular__1308164_1308856.
- Phosphate + Deoxyinosine ⇌ deoxyribose-1-phosphate + HYXN in the cytosol. Deoxyinosine:orthophosphate ribosyltransferase (EC 2.4.2.2, 2.4.2.4), encoded by Cecum_out_p_ctg_gfa_seq_fa_len_circular__1308164_1308856 or Cecum_out_p_ctg_gfa_seq_fa_len_circular__179641_180879.
- Phosphate + Deoxyuridine ⇌ Uracil + deoxyribose-1-phosphate in the cytosol. deoxyuridine:orthophosphate 2-deoxy-D-ribosyltransferase (EC 2.4.2.2, 2.4.2.4), encoded by Cecum_out_p_ctg_gfa_seq_fa_len_circular__1308164_1308856 or Cecum_out_p_ctg_gfa_seq_fa_len_circular__179641_180879.
- Phosphate + Nebularine ⇌ Ribose 1-phosphate + Purine in the cytosol. purine-nucleoside:phosphate ribosyltransferase (EC 2.4.2.1), encoded by Cecum_out_p_ctg_gfa_seq_fa_len_circular__1308164_1308856.
- Phosphate + N-Ribosylnicotinamide → H+ + Ribose 1-phosphate + Nicotinamide in the cytosol. N-Ribosylnicotinamide:orthophosphate ribosyltransferase (EC 2.4.2.1), encoded by Cecum_out_p_ctg_gfa_seq_fa_len_circular__1308164_1308856.
- Phosphate + Nicotinate D-ribonucleoside → H+ + Ribose 1-phosphate + Niacin in the cytosol. Nicotinate D-ribonucleoside:orthophosphate ribosyltransferase (EC 2.4.2.1), encoded by Cecum_out_p_ctg_gfa_seq_fa_len_circular__1308164_1308856.
- Phosphate + Xanthosine → Ribose 1-phosphate + XAN in the cytosol. Xanthosine:orthophosphate ribosyltransferase (EC 2.4.2.1), encoded by Cecum_out_p_ctg_gfa_seq_fa_len_circular__1308164_1308856.